One subsystem of EMBL GEMs Staphylococcus saprophyticus subsp saprophyticus ATCC 15305, a genome-scale metabolic model of Staphylococcus saprophyticus subsp saprophyticus ATCC 15305: 4 reactions and 2 genes.
The model file names no subsystems; reactions are grouped by the subsystem or pathway that their identifiers have in BiGG, VMH, KEGG or MetaCyc, so a group may be only a fragment of its pathway.

1. Arabinose reductase, EC 1.1.1.2, 1.1.1.21
   L-Arabinose + H+ + Nicotinamide adenine dinucleotide phosphate - reduced <=> Nicotinamide adenine dinucleotide phosphate + L Arabinitol  (cytosol)
   Genes: WP_011304020.1

2. Beta glucosidase  cellobiose, EC 3.2.1.21, 3.2.1.74
   H2O + Cellobiose => 2 D-Glucose  (extracellular space)
   Genes: WP_011302125.1

3. Beta glucosidase  methyl alpha D glucoside, EC 3.2.1.21
   H2O + Alpha Methyl D glucoside => D-Glucose + Methanol  (extracellular space)
   Genes: WP_011302125.1

4. Beta glucosidase, EC 3.2.1.21
   H2O + Beta Methylglucoside => D-Glucose + Methanol  (extracellular space)
   Genes: WP_011302125.1

Subsystem: Carbohydrates and related molecules